Citric acid cycle in Escherichia albertii KF1
Subsystem of AGORA 1.03 Escherichia albertii KF1, a genome-scale metabolic model of Escherichia albertii KF1. It holds 24 reactions and 37 genes.

reaction | equation | compartment | EC | gene rule | PMID
Aconitase | Citrate <-> Isocitrate | cytosol | 4.2.1.3 | g.214925.CDS.292 and unknown gene and (g.214925.CDS.292 or g.214925.CDS.1071) and unknown gene and g.214925.CDS.1071 | -
aconitase (half-reaction B, Isocitrate hydro-lyase) | cis-Aconitate + H2O <-> Isocitrate | cytosol | 4.2.1.3 | g.214925.CDS.1071 or ((g.214925.CDS.1071 or g.214925.CDS.292) and g.214925.CDS.292) | -
Isocitrate lyase | Isocitrate -> glyoxylate + Succinate | cytosol | 4.1.3.1 | g.214925.CDS.2265 | -
succinate dehydrogenase | FAD + Succinate <-> FADH2 + Fumarate | cytosol | 1.3.5.1 | g.214925.CDS.194 or g.214925.CDS.31 or ((g.214925.CDS.931 or g.214925.CDS.743 or g.214925.CDS.1802) and (g.214925.CDS.27 or g.214925.CDS.924) and unknown gene) or g.214925.CDS.1185 or g.214925.CDS.4683 or g.214925.CDS.1060 | -
fumarate reductase | Fumarate + Menaquinol 8 -> Menaquinone 8 + Succinate | cytosol | - | (g.214925.CDS.931 or g.214925.CDS.743 or g.214925.CDS.1802) or (g.214925.CDS.4683 and g.214925.CDS.194 and g.214925.CDS.1185 and g.214925.CDS.1060 and unknown gene and g.214925.CDS.31) or ((g.214925.CDS.924 or g.214925.CDS.27) and (g.214925.CDS.743 or g.214925.CDS.931 or g.214925.CDS.1802)) | -
Malate dehydrogenase (menaquinone 8 as acceptor) | (S)-malate(2-) + Menaquinone 8 -> Menaquinol 8 + Oxaloacetate | cytosol | - | g.214925.CDS.4017 | -
Malate Dehydrogenase | (S)-malate(2-) + NAD+ <-> H+ + NADH + Oxaloacetate | cytosol | 1.1.1.299, 1.1.1.37 | (g.214925.CDS.3186 or g.214925.CDS.656 or g.214925.CDS.2495 or g.214925.CDS.2745) or (g.214925.CDS.3186 or g.214925.CDS.2495 or g.214925.CDS.656 or g.214925.CDS.2745) | -
ITP oxaloacetate carboxy lyase adding ITP phosphoenolpyruvate forming, irreversible | ITP(3-) + Oxaloacetate -> CO2 + IDP(3-) + Phosphoenolpyruvate | cytosol | - | g.214925.CDS.2733 | -
Oxaloacetate synthase, reversible | Citrate + CoA + H+ <-> Acetyl-CoA + H2O + Oxaloacetate | cytosol | - | g.214925.CDS.672 or g.214925.CDS.1041 | -
phosphoenolpyruvate carboxykinase | ATP + Oxaloacetate -> ADP + CO2 + Phosphoenolpyruvate | cytosol | 4.1.1.49 | g.214925.CDS.2658 | -
succinate dehydrogenase (irreversible) | Ubiquinone-8 + Succinate -> Fumarate + Ubiquinol-8 | cytosol | - | (g.214925.CDS.931 or g.214925.CDS.743 or g.214925.CDS.1802) or (g.214925.CDS.194 and g.214925.CDS.1185 and g.214925.CDS.4683 and g.214925.CDS.1060 and unknown gene and g.214925.CDS.31) or ((g.214925.CDS.924 or g.214925.CDS.27) and (g.214925.CDS.1802 or g.214925.CDS.743 or g.214925.CDS.931)) | -
fumarate reductase | 2-Demethylmenaquinol 8 + Fumarate -> 2-Demethylmenaquinone 8 + Succinate | cytosol | 1.3.99.1 | (g.214925.CDS.1802 or g.214925.CDS.743 or g.214925.CDS.931) or (g.214925.CDS.1060 and g.214925.CDS.31 and unknown gene and g.214925.CDS.4683 and g.214925.CDS.194 and g.214925.CDS.1185) or ((g.214925.CDS.27 or g.214925.CDS.924) and (g.214925.CDS.1802 or g.214925.CDS.931 or g.214925.CDS.743)) | -
succinyl-CoA synthetase (ADP-forming) | ATP + CoA + Succinate <-> ADP + phosphate + Succinyl-CoA | cytosol | 6.2.1.5 | (g.214925.CDS.2878 or g.214925.CDS.367) and (g.214925.CDS.2267 or g.214925.CDS.544) | -
succinyl-CoA:enzyme N6-(dihydrolipoyl)lysine S-succinyltransferase, irreversible | dihydrolipoamide + Succinyl-CoA -> S-Succinyldihydrolipoamide + CoA | cytosol | - | g.214925.CDS.769 or g.214925.CDS.2515 | -
3-Carboxy-1-hydroxypropyl-ThPP:lipoamide | 3-Carboxy-1-hydroxypropyl-ThPP + lipoamide <-> S-Succinyldihydrolipoamide + Thiamine diphosphate | cytosol | - | g.214925.CDS.2503 or g.214925.CDS.612 | -
2-oxoglutarate dehydrogenase | 2-Oxoglutarate + H+ + Thiamine diphosphate -> 3-Carboxy-1-hydroxypropyl-ThPP + CO2 | cytosol | - | g.214925.CDS.612 or g.214925.CDS.2503 | -
fumarate reductase | Fumarate + Ubiquinol-8 -> Ubiquinone-8 + Succinate | cytosol | - | - | -
Fumarase | Fumarate + H2O <-> (S)-malate(2-) | cytosol | 4.2.1.2 | g.214925.CDS.4176 or g.214925.CDS.1168 or g.214925.CDS.4013 | -
(S)-Malate:FAD oxidoreductase, irreversible | FAD + (S)-malate(2-) -> FADH2 + Oxaloacetate | cytosol | - | g.214925.CDS.4017 | -
Malate dehydrogenase (ubiquinone 8 as acceptor) | (S)-malate(2-) + Ubiquinone-8 -> Oxaloacetate + Ubiquinol-8 | cytosol | - | g.214925.CDS.4017 | -
malic enzyme (NAD) | (S)-malate(2-) + NAD+ -> CO2 + NADH + pyruvate | cytosol | 1.1.1.38, 1.1.1.39 | g.214925.CDS.403 | -
aconitase (half-reaction A, Citrate hydro-lyase) | Citrate <-> cis-Aconitate + H2O | cytosol | 4.2.1.3 | g.214925.CDS.1071 or (g.214925.CDS.292 and (g.214925.CDS.292 or g.214925.CDS.1071)) | -
Citrate Lyase | Citrate -> acetate + Oxaloacetate | cytosol | 4.1.3.6 | g.214925.CDS.765 or g.214925.CDS.795 or g.214925.CDS.346 | -
succinate dehyrdogenase | FADH2 + Ubiquinone-8 <-> FAD + Ubiquinol-8 | cytosol | - | ((g.214925.CDS.1802 or g.214925.CDS.743 or g.214925.CDS.931) and (g.214925.CDS.27 or g.214925.CDS.924)) or g.214925.CDS.194 or g.214925.CDS.31 | -